L-glutamate degradation XI (reductive Stickland reaction) in an organism or community that the file does not name
Subsystem of AC (cumbof/muODE), a genome-scale metabolic model of an organism or community that the file does not name. It holds 11 reactions and 22 genes.

- H2O + NAD + L-Glutamate ⇌ H+ + NH3 + NADH + 2-Oxoglutarate in the cytosol. L-Glutamate:NAD+ oxidoreductase (deaminating) (EC 1.4.1.3), encoded by CP102254_1_3215.
- Propionate + Lactoyl-CoA ⇌ H+ + L-Lactate + Propionyl-CoA in the cytosol. lactoyl-CoA:propanoate CoA-transferase (EC 2.8.3.1), encoded by (CP102254_1_1139 or CP102254_1_1522 or CP102254_1_3029 or CP102254_1_652) and CP102254_1_651.
- Acetyl-CoA + Propionate ⇌ Acetate + Propionyl-CoA in the cytosol. Acetyl-CoA:propanoate CoA-transferase (EC 2.8.3.1), encoded by (CP102254_1_1139 or CP102254_1_1522 or CP102254_1_3029 or CP102254_1_652) and CP102254_1_651.
- Acetate + Butyryl-CoA ⇌ Acetyl-CoA + Butyrate in the cytosol. Butanoyl-CoA:acetate CoA-transferase (EC 2.8.3.8), encoded by (CP102254_1_1139 or CP102254_1_1522 or CP102254_1_3029 or CP102254_1_652) and CP102254_1_651.
- Acetate + Acetoacetyl-CoA ⇌ Acetyl-CoA + Acetoacetate in the cytosol. Acetoacetyl-CoA:acetate CoA-transferase (EC 2.8.3.1, 2.8.3.8), encoded by CP102254_1_651.
- Acetate + Lactoyl-CoA ⇌ H+ + L-Lactate + Acetyl-CoA in the cytosol. rxn03798 (EC 2.8.3.1), encoded by (CP102254_1_1139 or CP102254_1_1522 or CP102254_1_3029 or CP102254_1_652) and CP102254_1_651.
- H+ + Acetyl-CoA + 3-Hydroxy-5-oxohexanoate ⇌ Acetate + 3-Hydroxy-5-oxohexanoyl-CoA in the cytosol. 3-hydroxy-5-oxohexanoyl-CoA:acetate CoA-transferase (EC 2.8.3.1, 2.8.3.8), encoded by (CP102254_1_1139 or CP102254_1_1522 or CP102254_1_3029 or CP102254_1_652) and CP102254_1_651.
- Acetate + Acyl-CoA → H+ + Acetyl-CoA + Alkanate in the cytosol. Acyl-CoA:acetate CoA-transferase (EC 2.8.3.1, 2.8.3.8), encoded by (CP102254_1_1139 or CP102254_1_1522 or CP102254_1_3029 or CP102254_1_652) and CP102254_1_651.
- Acetyl-CoA + Hexanoate ⇌ Acetate + Hexanoyl-CoA in the cytosol. Acetyl-CoA:hexanoate-CoA transferase (EC 2.8.3.1, 2.8.3.8), encoded by (CP102254_1_1139 or CP102254_1_1522 or CP102254_1_3029 or CP102254_1_652) and CP102254_1_651.
- Glutaconyl-1-CoA → CO2 + Crotonyl-CoA in the cytosol. Glutaconyl-1-CoA carboxy-lyase (EC 1.3.8.6), encoded by CP102254_1_1026 or CP102254_1_1076 or CP102254_1_1141 or CP102254_1_1885 or CP102254_1_2105 or CP102254_1_3287 or CP102254_1_3290.
- 2 NADH + Crotonyl-CoA + 2 Oxidizedferredoxin → 2 NAD + Butyryl-CoA + 2 Reducedferredoxin in the cytosol. Butyryl-CoA dehydrogenase (Etf complex) (EC 1.3.1.109), encoded by CP102254_1_1077 or CP102254_1_1078 or CP102254_1_1880 or CP102254_1_1881 or CP102254_1_1883 or CP102254_1_2103 or CP102254_1_2104 or CP102254_1_3288 or CP102254_1_3289.

Genes: CP102254_1_3215, CP102254_1_1139, CP102254_1_1522, CP102254_1_3029, CP102254_1_652, CP102254_1_651, CP102254_1_1026, CP102254_1_1076, CP102254_1_1141, CP102254_1_1885, CP102254_1_2105, CP102254_1_3287, CP102254_1_3290, CP102254_1_1077, CP102254_1_1078, CP102254_1_1880, CP102254_1_1881, CP102254_1_1883, CP102254_1_2103, CP102254_1_2104, CP102254_1_3288, CP102254_1_3289